Valine, leucine and isoleucine degradation in Aspergillus nidulans FGSC A4
Subsystem of Aspergillus_nidulans_FGSC_A4_GCF_000149205.2-O--119.93548155246953 (zoey-rw/soil_microbe_GEMs), a genome-scale metabolic model of Aspergillus nidulans FGSC A4. It holds 5 reactions and 7 genes.
The model file names no subsystems; reactions are grouped by the subsystem or pathway that their identifiers have in BiGG, VMH, KEGG or MetaCyc, so a group may be only a fragment of its pathway.

1. 4-methyl-2-oxopentanoate:ferredoxin oxidoreductase (decarboxylating) (1.2.7.7) (UF00556_M)
   4-methyl-2-oxopentanoate + coenzyme A(4-) + NADP(3-) -> isovaleryl-CoA(4-) + NADPH(4-) + CO2  (mitochondrion)
   KEGG R08566

2. 3-methylbutanoyl-CoA:electron-transfer flavoprotein 2.3-oxidoreductase (1.3.8.4|1.3.8.7) (UF00673_M)
   FAD(3-) + H+ + isovaleryl-CoA(4-) <-> (2E)-3-methylbutenoyl-CoA + FADH2(2-)  (mitochondrion)
   Genes: XP_662292.1
   KEGG R04095

3. 3-Methylcrotonoyl-CoA:carbon-dioxide ligase (ADP-forming) (6.4.1.4) (UF02390_M)
   (2E)-3-methylbutenoyl-CoA + ATP(4-) + hydrogencarbonate -> trans-3-methylglutaconyl-CoA(5-) + ADP(3-) + H+ + phosphate  (mitochondrion)
   Genes: XP_662875.1
   KEGG R04138

4. (S)-3-Hydroxy-3-methylglutaryl-CoA hydro-lyase (trans-3-methylglutaconyl-CoA-forming) (4.2.1.18) (UF02086_M)
   (S)-3-hydroxy-3-methylglutaryl-CoA <-> trans-3-methylglutaconyl-CoA(5-) + H2O  (mitochondrion)
   Genes: XP_660500.1
   KEGG R02085

5. L-Leucine:2-oxoglutarate aminotransferase (2.6.1.6|2.6.1.42|2.6.1.67) (UF01231_M)
   4-methyl-2-oxopentanoate + L-glutamate <-> 2-oxoglutarate + L-leucine zwitterion  (mitochondrion)
   Genes: XP_681147.1 or XP_657989.1 or XP_663561.1 or XP_661927.1
   KEGG R01090